A KEGG organism pathway
Organism: Alteromonas stellipolaris LMG 21861 (Prokaryotes > Bacteria > other Gammaproteobacteria > Alteromonas)
The steps and any description are KEGG's general ones. This genome's genes are matched to them by orthology.

Reaction sequence 1 (genes listed for only part of it)
1) Sulfur-carrier protein => Adenylyl-[sulfur-carrier protein]. Sulfur-carrier protein + ATP <=> Adenylyl-[sulfur-carrier protein] + Diphosphate (R07459, EC 2.7.7.73). Catalysed by sulfur carrier protein ThiS adenylyltransferase: AVL57_01895.
2) Adenylyl-[sulfur-carrier protein] => Thiocarboxy-[sulfur-carrier protein]. Reaction R07461. No gene is listed for this step.
3) New starting compound: L-Tyrosine => Iminoglycine. L-Tyrosine + S-Adenosyl-L-methionine + Reduced acceptor <=> Iminoglycine + 4-Cresol + 5'-Deoxyadenosine + L-Methionine + Acceptor (R10246, EC 4.1.99.19). Catalysed by 2-iminoacetate synthase: thiH (AVL57_01880).
4) 1-Deoxy-D-xylulose 5-phosphate + Iminoglycine + Thiocarboxy-[sulfur-carrier protein] => 2-[(2R,5Z)-2-Carboxy-4-methylthiazol-5(2H)-ylidene]ethyl phosphate. 1-Deoxy-D-xylulose 5-phosphate + Iminoglycine + Thiocarboxy-[sulfur-carrier protein] <=> 2-[(2R,5Z)-2-Carboxy-4-methylthiazol-5(2H)-ylidene]ethyl phosphate + Sulfur-carrier protein + 2 H2O (R10247, EC 2.8.1.10). Catalysed by thiazole synthase: AVL57_01885.
5) 2-[(2R,5Z)-2-Carboxy-4-methylthiazol-5(2H)-ylidene]ethyl phosphate => 2-(2-Carboxy-4-methylthiazol-5-yl)ethyl phosphate. Reaction R09977. No gene is listed for this step.
6) New starting compound: Aminoimidazole ribotide => 4-Amino-2-methyl-5-(phosphooxymethyl)pyrimidine. Aminoimidazole ribotide + S-Adenosyl-L-methionine <=> 4-Amino-2-methyl-5-(phosphooxymethyl)pyrimidine + 5'-Deoxyadenosine + L-Methionine + Formate + CO (R03472, EC 4.1.99.17). Catalysed by phosphomethylpyrimidine synthase: AVL57_01905.
7) 4-Amino-2-methyl-5-(phosphooxymethyl)pyrimidine => 4-Amino-5-hydroxymethyl-2-methylpyrimidine diphosphate. ATP + 4-Amino-2-methyl-5-(phosphooxymethyl)pyrimidine <=> ADP + 4-Amino-5-hydroxymethyl-2-methylpyrimidine diphosphate (R04509, EC 2.7.4.7). Catalysed by hydroxymethylpyrimidine kinase / phosphomethylpyrimidine kinase / thiamine-phosphate diphosphorylase: AVL57_01900.
8) 4-Amino-5-hydroxymethyl-2-methylpyrimidine diphosphate + 2-(2-Carboxy-4-methylthiazol-5-yl)ethyl phosphate => Thiamin monophosphate. 4-Amino-5-hydroxymethyl-2-methylpyrimidine diphosphate + 2-(2-Carboxy-4-methylthiazol-5-yl)ethyl phosphate <=> Thiamin monophosphate + Diphosphate + CO2 (R10712, EC 2.5.1.3). Catalysed by hydroxymethylpyrimidine kinase / phosphomethylpyrimidine kinase / thiamine-phosphate diphosphorylase: AVL57_01900.
9) Thiamin monophosphate => Thiamin diphosphate. ATP + Thiamin monophosphate <=> ADP + Thiamin diphosphate (R00617, EC 2.7.4.16). Catalysed by thiamine-monophosphate kinase: AVL57_14205.

Reaction sequence 2 (genes listed for only part of it)
1) 5-(2-Hydroxyethyl)-4-methylthiazole => 4-Methyl-5-(2-phosphooxyethyl)thiazole. Reaction R04448. No gene is listed for this step.
2) New starting compound: 4-Amino-5-hydroxymethyl-2-methylpyrimidine => 4-Amino-2-methyl-5-(phosphooxymethyl)pyrimidine. ATP + 4-Amino-5-hydroxymethyl-2-methylpyrimidine <=> ADP + 4-Amino-2-methyl-5-(phosphooxymethyl)pyrimidine (R03471, EC 2.7.1.49). Catalysed by hydroxymethylpyrimidine kinase / phosphomethylpyrimidine kinase / thiamine-phosphate diphosphorylase: AVL57_01900.
3) 4-Amino-2-methyl-5-(phosphooxymethyl)pyrimidine => 4-Amino-5-hydroxymethyl-2-methylpyrimidine diphosphate. Reaction R04509 (AVL57_01900), as in step 7 of reaction sequence 1.
4) 4-Amino-5-hydroxymethyl-2-methylpyrimidine diphosphate + 4-Methyl-5-(2-phosphooxyethyl)thiazole => Thiamin monophosphate. 4-Amino-5-hydroxymethyl-2-methylpyrimidine diphosphate + 4-Methyl-5-(2-phosphooxyethyl)thiazole <=> Diphosphate + Thiamin monophosphate (R03223, EC 2.5.1.3). Catalysed by hydroxymethylpyrimidine kinase / phosphomethylpyrimidine kinase / thiamine-phosphate diphosphorylase: AVL57_01900.

Further reactions
Thiamin monophosphate => Thiamine. Thiamin monophosphate + H2O <=> Thiamine + Orthophosphate (R02135, EC 3.1.3.1, 3.1.3.100). Catalysed by alkaline phosphatase: AVL57_13350, AVL57_13355, AVL57_14830; ribosome biogenesis GTPase / thiamine phosphate phosphatase: AVL57_03490.
Thiamin diphosphate => Thiamin monophosphate. Thiamin diphosphate + H2O <=> Thiamin monophosphate + Orthophosphate (R00615, EC 3.6.1.-). Catalysed by ribosome biogenesis GTPase / thiamine phosphate phosphatase: AVL57_03490.
Thiamin diphosphate => Thiamin triphosphate. Thiamin diphosphate + ADP <=> Thiamin triphosphate + AMP (R11319, EC 2.7.4.3). Catalysed by adenylate kinase: AVL57_13985.
D-Glyceraldehyde 3-phosphate + Pyruvate => 1-Deoxy-D-xylulose 5-phosphate. Pyruvate + D-Glyceraldehyde 3-phosphate <=> 1-Deoxy-D-xylulose 5-phosphate + CO2 (R05636, EC 2.2.1.7). Catalysed by 1-deoxy-D-xylulose-5-phosphate synthase: AVL57_14195.
[Enzyme]-cysteine + L-Cysteine => [Enzyme]-S-sulfanylcysteine. [Enzyme]-cysteine + L-Cysteine <=> [Enzyme]-S-sulfanylcysteine + L-Alanine (R07460, EC 2.8.1.7). Catalysed by cysteine desulfurase: AVL57_14700.

Name of this pathway: Thiamine metabolism - Alteromonas stellipolaris LMG 21861
KEGG pathway asq00730
Class: Metabolism > Metabolism of cofactors and vitamins
